# Sulfur cycle - Jannaschia sp. CCS1
KEGG pathway jan01320
Organism: Jannaschia sp. CCS1 (Prokaryotes > Bacteria > Alphaproteobacteria > Jannaschia)
Projected from a reference pathway through KEGG orthologs, so not all of it need apply to this organism.
Class: Pathway map

Sulfur is one of the six most common chemical elements CHNOPS that constitute living organisms. This map shows a biogeochemical cycle of sulfur compounds and how different microorganisms are responsible for chemical transformations under different environments including atmospheric, hydrospheric and lithospheric environments. Details of chemical reactions and responsible enzymes are shown in map00920 for Sulfur metabolism. Here chemical transformations are represented by KEGG modules, including sulfur reduction from elemental sulfur to hydrogen sulfide by sulfur-reducing bacteria and archaea, sulfide oxidation from hydrogen sulfide to elemental sulfur by sulfur-oxidizing phototrophs, sulfur oxidataion from thiosulfate to sulfate by sulfur-oxidizing chemotrophs, dissimilatory sulfate reduction by sulfate-reducing bacteria and archaea, and assimilatory sulfate reduction by both prokaryotes and eukaryotes excluding animals.

## Reactions
- Sulfate => Adenylyl sulfate. ATP + Sulfate <=> Diphosphate + Adenylyl sulfate (R00529, EC 2.7.7.4). Catalysed by sulfate adenylyltransferase: Jann_3340.
- 3'-Phosphoadenylyl sulfate => Sulfite. Thioredoxin + 3'-Phosphoadenylyl sulfate <=> Thioredoxin disulfide + Sulfite + Adenosine 3',5'-bisphosphate (R02021, EC 1.8.4.8). Catalysed by phosphoadenosine phosphosulfate reductase: Jann_1772.
- Sulfite => Hydrogen sulfide. Hydrogen sulfide + 3 NADP+ + 3 H2O <=> Sulfite + 3 NADPH + 3 H+ (R00858, EC 1.8.1.2). Catalysed by sulfite reductase (NADPH) hemoprotein beta-component: Jann_1773.
- Hydrogen sulfide => L-Cysteine. O-Acetyl-L-serine + Hydrogen sulfide <=> L-Cysteine + Acetate (R00897, EC 2.5.1.47). Catalysed by cysteine synthase: Jann_1993.
- Links S,S-Dimethyl-beta-propiothetin and Acrylic acid + Dimethyl sulfide. S,S-Dimethyl-beta-propiothetin <=> Dimethyl sulfide + Acrylic acid (R02574, EC 4.4.1.3). Catalysed by dimethylpropiothetin dethiomethylase: Jann_1779.

## Modules complete in this genome
- Cysteine biosynthesis, serine => cysteine (M00021)
